One subsystem of GCA_013009555.1 (dienerlab/2026_strain_course), a genome-scale metabolic model of an organism or community that the file does not name: 11 reactions and 7 genes.

reaction | equation | compartment | EC | gene rule | PMID
Phosphoenolpyruvate:UDP-N-acetyl-D-glucosamine 1-carboxyvinyl-transferase | Phosphoenolpyruvate + UDP-N-acetylglucosamine → Phosphate + UDP-N-acetylglucosamine enolpyruvate | cytosol | 2.5.1.7 | CP046176_1_402 | -
UDP-N-acetylmuramate:NADP+ oxidoreductase | H+ + NADH + UDP-N-acetylglucosamine enolpyruvate → NAD + UDP-MurNAc | cytosol | 1.3.1.98 | CP046176_1_896 | -
UDP-N-acetylmuramate:L-alanine ligase (ADP-forming) | ATP + L-Alanine + UDP-MurNAc → H+ + Phosphate + ADP + UDP-N-acetylmuramoyl-L-alanine | cytosol | 6.3.2.8 | CP046176_1_230 | -
UDP-N-acetylmuramoyl-L-alanine:D-glutamate ligase(ADP-forming) | ATP + D-Glutamate + UDP-N-acetylmuramoyl-L-alanine → H+ + Phosphate + ADP + UDP-N-acetylmuramoyl-L-alanyl-D-glutamate | cytosol | 6.3.2.9 | CP046176_1_233 | -
UDP-N-acetylmuramoyl-L-alanyl-D-glutamate:L-lysine gamma-ligase (ADP-forming) | ATP + L-Lysine + UDP-N-acetylmuramoyl-L-alanyl-D-glutamate → H+ + Phosphate + ADP + UDP-N-acetylmuramoyl-L-alanyl-D-glutamyl-L-lysine | cytosol | 6.3.2.7 | CP046176_1_235 | -
UDP-N-acetylmuramoyl-L-alanyl-D-glutamyl-L-lysine:alanyl-D-alanine ligase (ADP-forming) | ATP + Ala-Ala + UDP-N-acetylmuramoyl-L-alanyl-D-glutamyl-L-lysine → H+ + Phosphate + ADP + UDP-N-acetylmuramoyl-L-alanyl-D-glutamyl-L-lysyl-D-alanyl-D-alanine | cytosol | 6.3.2.10 | CP046176_1_3744 | -
UDP-N-acetylmuramoyl-L-alanyl-D-glutamate:L-lysine ligase | ATP + L-Lysine + UDP-N-acetylmuramoyl-L-alanyl-D-glutamate → H+ + Phosphate + ADP + UDP-N-acetylmuramoyl-L-alanyl-gamma-D-glutamyl-L-lysine | cytosol | 6.3.2.7 | CP046176_1_235 | -
UDP-N-acetylmuramoyl-L-alanyl-D-glutamyl-L-lysine:alanyl-D-alanine | ATP + Ala-Ala + UDP-N-acetylmuramoyl-L-alanyl-gamma-D-glutamyl-L-lysine → H+ + Phosphate + ADP + UDPMurAc(oyl-L-Ala-D-gamma-Glu-L-Lys-D-Ala-D-Ala) | cytosol | 6.3.2.10 | CP046176_1_3744 | -
UDP-N-acetylmuramate:NADP+ oxidoreductase | H+ + NADPH + UDP-N-acetylglucosamine enolpyruvate → NADP + UDP-MurNAc | cytosol | 1.3.1.98 | CP046176_1_896 | -
D-AlanineD-Alanine ligase (ADP-forming) | ATP + 2 D-Alanine → H+ + Phosphate + ADP + Ala-Ala | cytosol | 6.3.2.4 | CP046176_1_3777 | -
UDP-N-acetylmuramoyl-L-alanyl-D-glutamyl-meso-2,6-diaminoheptanedioate:D-alanyl-D-alanine ligase(ADP-forming) | ATP + Ala-Ala + UDP-N-acetylmuramoyl-L-alanyl-D-gamma-glutamyl-meso-2-6-diaminopimelate → H+ + Phosphate + ADP + UDP-N-acetylmuramoyl-L-alanyl-D-glutamyl-6-carboxy-L-lysyl-D-alanyl- D-alanine | cytosol | 6.3.2.10 | CP046176_1_3744 | -

Subsystem: UDP-N-acetylmuramoyl-pentapeptide biosynthesis II (lysine-containing)